A KEGG organism pathway
Organism: Listeria monocytogenes 07PF0776 (serotype 4b) (Prokaryotes > Bacteria > Bacilli > Listeria)
Projected from a reference pathway through KEGG orthologs, so not all of it need apply to this organism.

[Reactions]
3-Oxopropanoate => Acetyl-CoA. 3-Oxopropanoate + CoA + NAD+ <=> Acetyl-CoA + CO2 + NADH + H+ (R00705, EC 1.2.1.18, 1.2.1.27). Catalysed by malonate-semialdehyde dehydrogenase (acetylating) / methylmalonate-semialdehyde dehydrogenase: MUO_02070.
3-Oxopropanoate => Acetyl-CoA. 3-Oxopropanoate + CoA + NADP+ <=> Acetyl-CoA + CO2 + NADPH + H+ (R00706, EC 1.2.1.18). Catalysed by malonate-semialdehyde dehydrogenase (acetylating) / methylmalonate-semialdehyde dehydrogenase: MUO_02070.
Oxaloacetate + Propanoyl-CoA <=> 2-Methylcitrate. 2-Methylcitrate + CoA <=> Propanoyl-CoA + Oxaloacetate + H2O (R00931, EC 2.3.3.5). Catalysed by 2-methylcitrate synthase: MUO_08065.
(Z)-But-2-ene-1,2,3-tricarboxylate <=> (2S,3R)-3-Hydroxybutane-1,2,3-tricarboxylate. (2S,3R)-3-Hydroxybutane-1,2,3-tricarboxylate <=> (Z)-But-2-ene-1,2,3-tricarboxylate + H2O (R04425, EC 4.2.1.99). Catalysed by aconitate hydratase A / 2-methylisocitrate dehydratase: MUO_08430.
Propanoyl-CoA <=> Propionyladenylate. Propionyladenylate + CoA <=> AMP + Propanoyl-CoA (R00926, EC 6.2.1.1). Catalysed by acetyl-CoA synthetase: MUO_13620.
Propionyladenylate <=> Propanoate. ATP + Propanoate <=> Diphosphate + Propionyladenylate (R01354, EC 6.2.1.1). Catalysed by acetyl-CoA synthetase: MUO_13620.
Propanoyl phosphate <=> Propanoyl-CoA. Propanoyl-CoA + Orthophosphate <=> Propanoyl phosphate + CoA (R00921, EC 2.3.1.222, 2.3.1.8). Catalysed by phosphate acetyltransferase: eutD (MUO_10785); phosphate propanoyltransferase: MUO_05995.
2-Oxobutanoate <=> Propanoyl-CoA. 2-Oxobutanoate + CoA <=> Propanoyl-CoA + Formate (R06987, EC 2.3.1.54). Catalysed by formate C-acetyltransferase: MUO_07255, MUO_09835.
Thiamin diphosphate + 2-Oxobutanoate => 2-(alpha-Hydroxypropyl)thiamine diphosphate. 2-Oxobutanoate + Thiamin diphosphate <=> 2-(alpha-Hydroxypropyl)thiamine diphosphate + CO2 (R10996, EC 1.2.4.4). Catalysed by 2-oxoisovalerate dehydrogenase E1 component subunit alpha: MUO_07080; 2-oxoisovalerate dehydrogenase E1 component subunit beta: MUO_07085.
2-(alpha-Hydroxypropyl)thiamine diphosphate + Enzyme N6-(lipoyl)lysine <=> Enzyme N6-(S-propyldihydrolipoyl)lysine + Thiamin diphosphate (R10997, EC 1.2.4.4). Catalysed by 2-oxoisovalerate dehydrogenase E1 component subunit alpha: MUO_07080; 2-oxoisovalerate dehydrogenase E1 component subunit beta: MUO_07085.
Enzyme N6-(S-propyldihydrolipoyl)lysine => Enzyme N6-(dihydrolipoyl)lysine + Propanoyl-CoA. Propanoyl-CoA + Enzyme N6-(dihydrolipoyl)lysine <=> CoA + Enzyme N6-(S-propyldihydrolipoyl)lysine (R10998, EC 2.3.1.168). Catalysed by 2-oxoisovalerate dehydrogenase E2 component (dihydrolipoyl transacylase): MUO_07090.
Enzyme N6-(dihydrolipoyl)lysine => Enzyme N6-(lipoyl)lysine. Enzyme N6-(dihydrolipoyl)lysine + NAD+ <=> Enzyme N6-(lipoyl)lysine + NADH + H+ (R07618, EC 1.8.1.4). Catalysed by dihydrolipoyl dehydrogenase: MUO_05550, MUO_07075.
Propanoate <=> Propanoyl-CoA. Acetyl-CoA + Propanoate <=> Acetate + Propanoyl-CoA (R00928, EC 2.8.3.1). Catalysed by propionate CoA-transferase: MUO_11145.
Propanoate <=> Propanoyl phosphate. ATP + Propanoate <=> ADP + Propanoyl phosphate (R01353, EC 2.7.2.1). Catalysed by acetate kinase: MUO_06035, MUO_08135.
Propenoyl-CoA => Propanoyl-CoA. Propanoyl-CoA + NADP+ <=> Propenoyl-CoA + NADPH + H+ (R00919, EC 1.3.1.-). Catalysed by acrylyl-CoA reductase (NADPH): MUO_04125.
Acetyl-CoA => Malonyl-CoA. ATP + Acetyl-CoA + HCO3- <=> ADP + Orthophosphate + Malonyl-CoA (R00742, EC 6.4.1.2). Catalysed by acetyl-CoA carboxylase, biotin carboxylase subunit: MUO_07005; acetyl-CoA carboxylase carboxyl transferase subunit alpha: MUO_08090; acetyl-CoA carboxylase carboxyl transferase subunit beta: MUO_08095; acetyl-CoA carboxylase biotin carboxyl carrier protein: MUO_07000.
(S)-Methylmalonate semialdehyde => Propanoyl-CoA. (S)-Methylmalonate semialdehyde + CoA + NAD+ <=> Propanoyl-CoA + CO2 + NADH + H+ (R00935, EC 1.2.1.27). Catalysed by malonate-semialdehyde dehydrogenase (acetylating) / methylmalonate-semialdehyde dehydrogenase: MUO_02070.
2-Hydroxybutanoic acid <=> 2-Oxobutanoate. 2-Hydroxybutanoic acid + NAD+ <=> 2-Oxobutanoate + NADH + H+ (R01000, EC 1.1.1.27). Catalysed by L-lactate dehydrogenase: ldh (MUO_01195), MUO_07900, MUO_08575.
Glycerone phosphate => Methylglyoxal. Glycerone phosphate <=> Methylglyoxal + Orthophosphate (R01016, EC 4.2.3.3). Catalysed by methylglyoxal synthase: mgsA (MUO_09780).
Methylglyoxal => Hydroxyacetone. Methylglyoxal + NADPH + H+ <=> Hydroxyacetone + NADP+ (R02528, EC 1.1.1.-). Catalysed by NADP-dependent alcohol dehydrogenase: MUO_03020.
(S)-Lactaldehyde <=> Methylglyoxal. (S)-Lactaldehyde + NADP+ <=> Methylglyoxal + NADPH + H+ (R02260, EC 1.1.1.283). Catalysed by methylglyoxal/glyoxal reductase: MUO_04385.
Propane-1,2-diol => Propanal. Propane-1,2-diol <=> Propanal + H2O (R02376, EC 4.2.1.28). Catalysed by propanediol dehydratase large subunit: pduC (MUO_05960); propanediol dehydratase medium subunit: pduD (MUO_05965); propanediol dehydratase small subunit: pduE (MUO_05970).
Propanal => Propane-1-ol. Propane-1-ol + NAD+ <=> Propanal + NADH + H+ (R02377, EC 1.1.1.202). Catalysed by 1-propanol dehydrogenase: MUO_06025.
Propanal => Propanoyl-CoA. Propanal + NAD+ + CoA <=> Propanoyl-CoA + NADH + H+ (R09097, EC 1.2.1.87). Catalysed by propionaldehyde dehydrogenase: MUO_06020.
(S)-Lactate <=> Lactoyl-CoA. Lactoyl-CoA + Propanoate <=> (S)-Lactate + Propanoyl-CoA (R01449, EC 2.8.3.1). Catalysed by propionate CoA-transferase: MUO_11145.

The pathway described above: Propanoate metabolism - Listeria monocytogenes 07PF0776 (serotype 4b)
KEGG pathway lmp00640
Class: Metabolism > Carbohydrate metabolism
